KBase model GCF_000184685.1: Valine, leucine and isoleucine degradation
Organism: Intrasporangium calvum DSM 43043
17 reactions and 29 genes.
The model file names no subsystems; reactions are grouped by the subsystem or pathway that their identifiers have in BiGG, VMH, KEGG or MetaCyc, so a group may be only a fragment of its pathway.

1. (2S,3S)-3-hydroxy-2-methylbutanoyl-CoA:NAD+ oxidoreductase, EC 1.1.1.178, 1.1.1.35
   NAD + 2-methyl-3-hydroxy-butyryl-CoA ⇌ NADH + H+ + 2-Methylacetoacetyl-CoA  (cytosol)
   Genes: INTCA_RS01195 and INTCA_RS14550 and INTCA_RS09720

2. acetyl-CoA:propanoyl-CoA 2-C-acetyltransferase, EC 2.3.1.16, 2.3.1.9
   Acetyl-CoA + Propionyl-CoA ⇌ CoA + 2-Methylacetoacetyl-CoA  (cytosol)
   Genes: INTCA_RS04725 and INTCA_RS18395 and INTCA_RS07155 and INTCA_RS09715 and INTCA_RS09575 and INTCA_RS12230

3. 2-methylpropanoyl-CoA:enzyme N6-(dihydrolipoyl)lysine S-(2-methylpropanoyl)transferase, EC 2.3.1.168
   Dihydrolipoamide + Isobutyryl-CoA ⇌ CoA + S-(2-Methylpropionyl)-dihydrolipoamide  (cytosol)
   Genes: INTCA_RS10240

4. (S)-3-Hydroxy-3-methylglutaryl-CoA hydro-lyase (trans-3-methylglutaconyl-CoA-forming), EC 4.2.1.18
   HMG-CoA ⇌ H2O + 3-Methylglutaconyl-CoA  (cytosol)
   Genes: INTCA_RS06270

5. 3-Methylcrotonoyl-CoA:carbon-dioxide ligase (ADP-forming), EC 6.4.1.4
   ATP + H2CO3 + Dimethylacryloyl-CoA ⇌ ADP + Phosphate + H+ + 3-Methylglutaconyl-CoA  (cytosol)
   Genes: INTCA_RS00695 or INTCA_RS06210

6. L-Isoleucine:2-oxoglutarate aminotransferase, EC 2.6.1.42
   2-Oxoglutarate + L-Isoleucine ⇌ L-Glutamate + 3MOP  (cytosol)
   Genes: INTCA_RS11950

7. L-Valine:2-oxoglutarate aminotransferase, EC 2.6.1.42, 2.6.1.6
   2-Oxoglutarate + L-Valine ⇌ L-Glutamate + 3-Methyl-2-oxobutanoate  (cytosol)
   Genes: INTCA_RS11950

8. L-Leucine:2-oxoglutarate aminotransferase, EC 2.6.1.42, 2.6.1.6, 2.6.1.67
   2-Oxoglutarate + L-Leucine ⇌ L-Glutamate + 4MOP  (cytosol)
   Genes: INTCA_RS11950

9. (S)-3-Hydroxyisobutyryl-CoA hydro-lyase, EC 4.2.1.17
   H2O + Methacrylyl-CoA ⇌ (S)-3-Hydroxyisobutyryl-CoA  (cytosol)
   Genes: INTCA_RS08205 and INTCA_RS01920 and INTCA_RS01990 and INTCA_RS15810 and INTCA_RS01315 and INTCA_RS15825 and INTCA_RS12155 and INTCA_RS02940 and INTCA_RS13155 and INTCA_RS09720

10. (2S,3S)-3-Hydroxy-2-methylbutanoyl-CoA hydro-liase, EC 4.2.1.17
   2-methyl-3-hydroxy-butyryl-CoA ⇌ H2O + Tiglyl-CoA  (cytosol)
   Genes: INTCA_RS08205 and INTCA_RS01920 and INTCA_RS01990 and INTCA_RS12155 and INTCA_RS15810 and INTCA_RS15825 and INTCA_RS01315 and INTCA_RS02940 and INTCA_RS13155 and INTCA_RS09720

11. Branched-chain acyl-CoA dehydrogenase, EC 1.3.99.12
   FADH2 + Tiglyl-CoA → FAD + H+ + 2-Methylbutyryl-CoA  (cytosol)
   Genes: INTCA_RS12105

12. (S)-2-methylbutanoyl-CoA:enzyme N6-(dihydrolipoyl)lysine S-(2-methylbutanoyl)transferase, EC 2.3.1.168
   Dihydrolipoamide + 2-Methylbutyryl-CoA ⇌ CoA + S-(2-Methylbutanoyl)-dihydrolipoamide-E  (cytosol)
   Genes: INTCA_RS10240

13. Methylmalonyl-CoA epimerase, EC 5.1.99.1
   L-methylmalonyl-CoA ⇌ D-methylmalonyl-CoA  (cytosol)
   Genes: INTCA_RS12235

14. 3-Methylbutanoyl-CoA:(acceptor) 2,3-oxidoreductase, EC 1.3.8.4, 1.3.99.10, 1.3.99.3
   FADH2 + Dimethylacryloyl-CoA → FAD + H+ + Isovaleryl-CoA  (cytosol)
   Genes: INTCA_RS06205

15. 3-methylbutanoyl-CoA:enzyme N6-(dihydrolipoyl)lysine S-(3-methylbutanoyl)transferase, EC 2.3.1.168
   Dihydrolipoamide + Isovaleryl-CoA ⇌ CoA + S-(3-Methylbutanoyl)-dihydrolipoamide-E  (cytosol)
   Genes: INTCA_RS10240

16. L-Alanine:3-oxopropanoate aminotransferase, EC 2.6.1.18
   L-Alanine + 3-Oxo-2-methylpropanoate ⇌ Pyruvate + L-3-Amino-isobutyrate  (cytosol)
   Genes: INTCA_RS11440

17. (R)-Methylmalonyl-CoA CoA-carbonylmutase, EC 5.4.99.2
   L-methylmalonyl-CoA ⇌ Succinyl-CoA  (cytosol)
   Genes: INTCA_RS14180 and INTCA_RS06065